One subsystem of NL_bin_23_pep (JianfengLiu1/Biohydrogen_GEMs_iMeta), a genome-scale metabolic model of an organism or community that the file does not name: 13 reactions and 5 genes.
The model file names no subsystems; reactions are grouped by the subsystem or pathway that their identifiers have in BiGG, VMH, KEGG or MetaCyc, so a group may be only a fragment of its pathway.

- 4 Fe2+ + 4 H+ + O2 => 4 Iron (Fe3+) + 2 H2O in the cytosol. Ferroxidase (EC 1.16.3.1), no gene assigned.
- Hydrogen sulfide + 2 O2 => 2 H+ + Sulfate in the cytosol. Hydrogen sulfide oxidation, spontaneous (no gene).
- H+ [periplasm] + Potassium [cytosol] => H+ [cytosol] + Potassium [periplasm]. Potassium transport out via proton antiport (periplasm), no gene assigned.
- Ammonium [periplasm] <=> Ammonium [cytosol]. Ammonia reversible transport (periplasm), spontaneous (no gene).
- O2 [periplasm] <=> O2 [cytosol]. O2 transport via diffusion (periplasm), spontaneous (no gene).
- 2 ATP + 2 Citrate + 3 H+ + Ornithine => 2 AMP + 2 Diphosphate + Staphyloferrin A in the cytosol. Staphyloferrin A synthase, no gene assigned.
- ATP [cytosol] + H2O [cytosol] + Zinc [periplasm] => ADP [cytosol] + H+ [cytosol] + Phosphate [cytosol] + Zinc [cytosol]. Zinc (Zn+2) transport via ABC system (periplasm) (EC 3.6.3.5), encoded by NL_bin_23_GM000044 and NL_bin_23_GM000249 and NL_bin_23_GM000250.
- 2 Chloride [cytosol] + H+ [periplasm] => 2 Chloride [periplasm] + H+ [cytosol]. Chloride transport out via proton antiport (2:1) (periplasm), encoded by NL_bin_23_GM000444.
- Chloride [periplasm] => Chloride [cytosol]. Chloride ion transport in via diffusion (periplasm), no gene assigned.
- ATP [cytosol] + Co2+ [cytosol] + H2O [cytosol] => ADP [cytosol] + Co2+ [periplasm] + H+ [cytosol] + Phosphate [cytosol]. Cobalt (Co+2) ABC transporter (periplasm), encoded by NL_bin_23_GM000865.
- ATP [cytosol] + Co2+ [periplasm] + H2O [cytosol] => ADP [cytosol] + Co2+ [cytosol] + H+ [cytosol] + Phosphate [cytosol]. Cobalt II transport via ABC system periplasm I, encoded by NL_bin_23_GM000865.
- H+ [periplasm] + Nickel [cytosol] => H+ [cytosol] + Nickel [periplasm]. Nickle (Ni+2) transport out via proton antiport (periplasm), no gene assigned.
- ATP [cytosol] + H2O [cytosol] + Nickel [periplasm] => ADP [cytosol] + H+ [cytosol] + Nickel [cytosol] + Phosphate [cytosol]. Nickel transport via ABC system (uptake, periplasm) (EC 3.6.3.24), encoded by NL_bin_23_GM000865.

Subsystem: Inorganic Ion Transport and Metabolism